Path2Models BMID000000142596: Pentose phosphate pathway
Organism: Haemophilus influenzae (strain R2866)
20 reactions and 18 genes.
The model assigns no subsystems; reactions are grouped by the KEGG pathway of their KEGG reaction, so a group may be only a fragment of its pathway. Arrows are two-way because the pipeline did not curate directions.

- D-fructofuranose 1,6-bisphosphate(4-) <-> D-glyceraldehyde 3-phosphate + glycerone phosphate in the intracellular. D-fructose-1,6-bisphosphate D-glyceraldehyde-3-phosphate-lyase (glycerone-phosphate-forming) (EC 4.1.2.13), encoded by R2866_0054.
- pyruvate + D-glyceraldehyde 3-phosphate <-> 2-dehydro-3-deoxy-6-phosphonato-D-gluconate(3-) in the intracellular. 2-dehydro-3-deoxy-D-gluconate-6-phosphate D-glyceraldehyde-3-phosphate-lyase (EC 4.1.2.-, 4.1.2.14), encoded by R2866_0657.
- H(+) + 2-dehydro-3-deoxy-6-phosphonato-D-gluconate(3-) + ADP <-> ATP + 2-dehydro-3-deoxy-D-gluconate in the intracellular. ATP:2-dehydro-3-deoxy-D-gluconate 6-phosphotransferase (EC 2.7.1.45), encoded by R2866_0655.
- D-glyceraldehyde 3-phosphate + acetaldehyde <-> 2-deoxy-D-ribofuranose 5-phosphate(2-) in the intracellular. 2-deoxy-D-ribose-5-phosphate acetaldehyde-lyase (D-glyceraldehyde-3-phosphate-forming) (EC 4.1.2.4), encoded by R2866_1284.
- H(+) + 2-deoxy-D-ribofuranose 5-phosphate(2-) + ADP <-> ATP + Deoxyribose in the intracellular. R02750 (EC 2.7.1.15), encoded by R2866_0071.
- sedoheptulose 7-phosphate(2-) + D-glyceraldehyde 3-phosphate <-> D-xylulose 5-phosphate(2-) + D-ribose 5-phosphate in the intracellular. Sedoheptulose-7-phosphate:D-glyceraldehyde-3-phosphate glycolaldehyde transferase (EC 2.2.1.1), encoded by R2866_1364.
- H(+) + AMP + 5-phosphoribosyl diphosphate <-> ATP + D-ribose 5-phosphate in the intracellular. ATP:D-ribose-5-phosphate diphosphotransferase (EC 2.7.6.1), encoded by R2866_1139.
- H(+) + ADP + D-ribose 5-phosphate <-> ATP + beta-D-ribose in the intracellular. ATP:D-ribose 5-phosphotransferase (EC 2.7.1.15), encoded by R2866_0071.
- D-ribulose 5-phosphate(2-) <-> D-ribose 5-phosphate in the intracellular. D-ribose-5-phosphate aldose-ketose-isomerase (EC 5.3.1.20, 5.3.1.6), encoded by R2866_0109.
- D-xylulose 5-phosphate(2-) <-> D-ribulose 5-phosphate(2-) in the intracellular. D-Ribulose-5-phosphate 3-epimerase (EC 5.1.3.1), encoded by R2866_0018.
- CO(2) + D-ribulose 5-phosphate(2-) + NADPH <-> 6-phosphonatooxy-D-gluconate + NADP(+) in the intracellular. 6-phospho-D-gluconate:NADP+ 2-oxidoreductase (decarboxylating) (EC 1.1.1.-, 1.1.1.44), encoded by R2866_0030.
- H2O + 6-O-phosphono-D-glucono-1,5-lactone <-> H(+) + 6-phosphonatooxy-D-gluconate in the intracellular. 6-Phospho-D-glucono-1,5-lactone lactonohydrolase (EC 3.1.1.31), encoded by R2866_0027.
- H(+) + 6-O-phosphono-D-glucono-1,5-lactone + NADPH <-> NADP(+) + beta-D-glucose 6-phosphate(2-) in the intracellular. D-glucose-6-phosphate:NADP+ 1-oxidoreductase (EC 1.1.1.49), encoded by R2866_0026.
- alpha-D-glucose 6-phosphate(2-) <-> beta-D-glucose 6-phosphate(2-) in the intracellular. alpha-D-Glucose 6-phosphate ketol-isomerase (EC 5.1.3.15, 5.3.1.9), encoded by R2866_1111 or R2866_0908.
- D-xylulose 5-phosphate(2-) + D-erythrose 4-phosphate(2-) <-> D-glyceraldehyde 3-phosphate + beta-D-fructofuranose 6-phosphate(2-) in the intracellular. D-Fructose 6-phosphate:D-glyceraldehyde-3-phosphate glycolaldehyde transferase (EC 2.2.1.1), encoded by R2866_1364.
- D-erythrose 4-phosphate(2-) + beta-D-fructofuranose 6-phosphate(2-) <-> sedoheptulose 7-phosphate(2-) + D-glyceraldehyde 3-phosphate in the intracellular. sedoheptulose-7-phosphate:D-glyceraldehyde-3-phosphate glyceronetransferase (EC 2.2.1.2), encoded by R2866_1275.
- H(+) + D-fructofuranose 1,6-bisphosphate(4-) + ADP <-> ATP + beta-D-fructofuranose 6-phosphate(2-) in the intracellular. ATP:D-fructose-6-phosphate 1-phosphotransferase (EC 2.7.1.11), encoded by R2866_1401 or R2866_1184 or R2866_1807.
- H2O + D-fructofuranose 1,6-bisphosphate(4-) <-> beta-D-fructofuranose 6-phosphate(2-) + phosphate in the intracellular. D-Fructose-1,6-bisphosphate 1-phosphohydrolase (EC 3.1.3.11), encoded by R2866_1184 or R2866_1807 or R2866_1401.
- beta-D-fructofuranose 6-phosphate(2-) <-> alpha-D-glucose 6-phosphate(2-) in the intracellular. alpha-D-Glucose 6-phosphate ketol-isomerase (EC 5.3.1.9), encoded by R2866_1111.
- H(+) + AMP + D-fructofuranose 1,6-bisphosphate(4-) <-> ADP + beta-D-fructofuranose 6-phosphate(2-) in the intracellular. ADP:D-fructose-6-phosphate 1-phosphotransferase (EC 2.7.1.146), encoded by R2866_1184 or R2866_1401 or R2866_1807.